Organism: Saccharomyces cerevisiae
Category: Metabolite Pathway / Metabolic

Description
The biosynthesis of cardiolipin (CL) begins in the endoplasmic reticulum. Glycerone phosphate interacts with an NADPH resulting in the release of NADP and glycerol 3-phosphate. Glycerol 3-phosphate reacts with glycerol-3-phosphate O-acyltransferase resulting in the release of 1-acyl-sn-glycerol 3-phosphate (lysophosphatidic acid or LysoPA). The resulting compound reacts with an acyl-CoA via lysophosphatidate acyltransferase, resulting in the release of a phosphatidic acid (PA or 1,2-diacyl-sn-glycerol 3-phosphate). Phosphatidic acid is transported to the mitochondrial outer membrane. Once in, it gets transported into the mitochondrial inner membrane. The phosphatidic acid reacts with cytidine triphosphate through a phosphatidate cytidyltransferase resulting in the release of a CDP-diacylglycerol (CDP-DG). The resulting compound reacts with a glycerol 3-phosphate through a CDP-diacylglycerol-glycerol-3-phosphate 3-phosphatidyltransferase resulting in the release of cytidine monophosphate and phosphatidylglycerophosphate (PGP). PGP reacts with phosphatidylglycerophosphatase GEP4 resulting in the release of phosphatidylglycerol (PG). PG reacts with a CDP-DG through a cardiolipin synthase resulting in the release of CL and cytidine monophosphate. Cardiolipin remodelling begins with the removal of an acyl chain to form 1-monolysocardiolipin (1-MLCL) via the lipase Cld1p. This is followed by the enzyme Taz1p transferring an acyl chain from a phospholipid (e.g. phosphatidylcholine) to reform cardiolipin.

Reactions and transport
1. Hydrogen Ion + Glycerone phosphate + NADPH => NADP + Glycerol 3-phosphate
2. (2E)-Hexadecenoyl-CoA + Glycerol 3-phosphate => Coenzyme A + 1-palmitoylglycerol 3-phosphate; catalyst: Glycerol-3-phosphate O-acyltransferase (GPT2, SCT1)
3. Palmityl-CoA + 1-palmitoylglycerol 3-phosphate => Coenzyme A + PA(12:0/14:1(11Z)); catalyst: oleoyl-CoA: lysophosphatidate acyltransferase (LOA1, ALE1, TGL4, SLC1, TGL5)
4. Transport: PA(12:0/14:1(11Z)) [Endoplasmic Reticulum] => PA(12:0/14:1(11Z)) [Mitochondrial Outer Membrane]; transporter: ERMES COMPLEX (MMM1, MDM12, MDM10, MDM34)
5. Transport: PA(12:0/14:1(11Z)) [Mitochondrial Outer Membrane] => PA(12:0/14:1(11Z)) [Inner Membrane]; transporter: Ups1/Mdm35p heterodimer (UPS1, MDM35)
6. PA(12:0/14:1(11Z)) + Cytidine triphosphate + Hydrogen Ion => CDP-DG(12:0/14:1(11Z)) + Pyrophosphate; catalyst: Phosphatidate cytidylyltransferase (CDS1, TAM41); EC 2.7.7.41
7. CDP-DG(12:0/14:1(11Z)) + Glycerol 3-phosphate => Cytidine monophosphate + PGP(16:0/16:0) + Hydrogen Ion; catalyst: CDP-diacylglycerol--glycerol-3-phosphate 3-phosphatidyltransferase (PGS1); EC 2.7.8.5
8. Water + PGP(16:0/16:0) => PG(16:0/16:0) + Phosphate; catalyst: Phosphatidylglycerophosphatase GEP4, mitochondrial (GEP4); EC 3.1.3.27
9. PG(16:0/16:0) + CDP-DG(16:0/16:0) => Cytidine monophosphate + Hydrogen Ion + CL(12:0/14:1(11Z)/20:1(13Z)/22:1(11Z)); catalyst: Cardiolipin synthase (CMP-forming) (CRD1); EC 2.7.8.41
10. CL(12:0/14:1(11Z)/20:1(13Z)/22:1(11Z)) => CL(12:0/14:1(11Z)/20:1(13Z)/22:1(11Z)) (the change is not specified)
11. CL(12:0/14:1(11Z)/20:1(13Z)/22:1(11Z)) => 1-MLCL(0:0/16:0/16:0/16:0); catalyst: lipase Cldp1 (CENPK1137D_3078)
12. 1-MLCL(0:0/16:0/16:0/16:0) => 2-MLCL(16:0/16:0/16:0/0:0)
13. 2-MLCL(16:0/16:0/16:0/0:0) => 2-MLCL(16:0/16:0/16:0/0:0) (the change is not specified)
14. 2-MLCL(16:0/16:0/16:0/0:0) => CL(12:0/14:1(11Z)/20:1(13Z)/22:1(11Z)); catalyst: transacylase Taz1p (CENPK1137D_1833)

Proteins
Glycerol-3-phosphate O-acyltransferase 2 (GPT2, P36148); Glycerol-3-phosphate O-acyltransferase 1 (SCT1, P32784); acyl-CoA:lyso-phospholipid acyltransferase (ALE1, Q08548); Probable 1-acyl-sn-glycerol-3-phosphate acyltransferase (SLC1, P33333); Lipase 4 (TGL4, P36165); Lysophosphatidic acid:oleoyl-CoA acyltransferase 1 (LOA1, Q06508); Lipase 5 (TGL5, Q12043); CDP-diacylglycerol--glycerol-3-phosphate 3-phosphatidyltransferase (PGS1, P25578); Phosphatidate cytidylyltransferase, mitochondrial (TAM41, P53230); Phosphatidylglycerophosphatase GEP4, mitochondrial (GEP4, P38812); Protein UPS1, mitochondrial (UPS1, Q05776); Mitochondrial distribution and morphology protein 34 (MDM34, P53083); Phosphatidate cytidylyltransferase (CDS1, P38221); Mitochondrial distribution and morphology protein 35 (MDM35, O60200); Maintenance of mitochondrial morphology protein 1 (MMM1, P41800); Mitochondrial distribution and morphology protein 10 (MDM10, P18409); Mitochondrial distribution and morphology protein 12 (MDM12, Q92328); Cardiolipin synthase (CMP-forming) (CRD1, Q07560); lipase Cldp1 (CENPK1137D_3078, N1P9W4); transacylase Taz1p (CENPK1137D_1833, N1NWI7)

Metabolites
(2E)-Hexadecenoyl-CoA; 1-MLCL(0:0/16:0/16:0/16:0); 1-palmitoylglycerol 3-phosphate; 2-MLCL(16:0/16:0/16:0/0:0); CDP-DG(12:0/14:1(11Z)); CDP-DG(16:0/16:0); CL(12:0/14:1(11Z)/20:1(13Z)/22:1(11Z)); Coenzyme A; Cytidine monophosphate; Cytidine triphosphate; Glycerol 3-phosphate; Glycerone phosphate; Hydrogen Ion; NADP; NADPH; PA(12:0/14:1(11Z)); PG(16:0/16:0); PGP(16:0/16:0); Palmityl-CoA; Phosphate; Pyrophosphate; Water

References
PMID 8196651, PMID 7961476, PMID 15210723, PMID 7476212, PMID 8789261, PMID 9169874, PMID 11544256, PMID 8196765, PMID 24374639, PMID 7608137, PMID 1332308, PMID 8972579, PMID 8203164

Pathway: Cardiolipin Biosynthesis CL(12:0/14:1(11Z)/20:1(13Z)/22:1(11Z)) (SMP0005754, PW006552)